One subsystem of iRR1083 (areias03/tmCOM), a genome-scale metabolic model of Salmonella enterica subsp. enterica serovar Typhimurium str. LT2: 11 reactions and 10 genes.
The model file names no subsystems; reactions are grouped by the subsystem or pathway that their identifiers have in BiGG, VMH, KEGG or MetaCyc, so a group may be only a fragment of its pathway.

1. Imidazole-glycerol-3-phosphate synthase, EC 2.4.2.-, 4.1.3.-, 4.3.2.
   L Glutamine + 5 5 phospho 1 deoxyribulos 1 ylamino methylideneamino 1 5 phosphoribosyl imidazole 4 carboxamide → L Glutamate + 5 Amino 1 5 Phospho D ribosyl imidazole 4 carboxamide + 2 H + D erythro 1 Imidazol 4 yl glycerol 3 phosphate  (cytosol)
   Genes: hisH [STM2075] and hisF [STM2077]

2. Imidazoleglycerol-phosphate dehydratase, EC 4.2.1.19
   H + D erythro 1 Imidazol 4 yl glycerol 3 phosphate → 3 Imidazol 4 yl 2 oxopropyl phosphate + H2O  (cytosol)
   Genes: hisB [STM2074]

3. Histidinol-phosphate transaminase, EC 2.6.1.9
   L Glutamate + 3 Imidazol 4 yl 2 oxopropyl phosphate → H + L Histidinol phosphate + 2 Oxoglutarate  (cytosol)
   Genes: hisC [STM2073]

4. Histidinol-phosphatase, EC 3.1.3.15
   L Histidinol phosphate + H2O → L Histidinol + Phosphate  (cytosol)
   Genes: hisB [STM2074]

5. Histidinol dehydrogenase, EC 1.1.1.23
   L Histidinol + 2 NAD+ + H2O → 3 H + 2 Nicotinamide adenine dinucleotide reduced + L Histidine  (cytosol)
   Genes: hisD [STM2072]

6. Phosphoribosylpyrophosphate synthetase, EC 2.7.6.1
   alpha D Ribose 5 phosphate + ATP ⇌ AMP + H + 5 Phospho alpha D ribose 1 diphosphate  (cytosol)
   Genes: prsA [STM1780]

7. ATP phosphoribosyltransferase, EC 2.4.2.17
   ATP + 5 Phospho alpha D ribose 1 diphosphate → Diphosphate + 1 5 Phosphoribosyl ATP  (cytosol)
   Genes: hisG [STM2071]

8. Phosphoribosyl-ATP pyrophosphatase, EC 3.6.1.31
   H2O + 1 5 Phosphoribosyl ATP → 1 5 Phosphoribosyl AMP + Diphosphate + H  (cytosol)
   Genes: hisI [STM2078]

9. Phosphoribosyl-AMP cyclohydrolase, EC 3.5.4.19
   1 5 Phosphoribosyl AMP + H + H2O → 1 5 Phosphoribosyl 5 5 phosphoribosylamino methylideneaminoimidazole 4 carboxamide  (cytosol)
   Genes: hisI [STM2078]

10. Imidazolonepropionase, EC 3.5.2, 3.5.2.7
   4 Imidazolone 5 propanoate + H2O → N Formimidoyl L glutamate  (cytosol)
   Genes: hutI [STM0787]

11. Formimidoylglutamase, EC 3.5.3.8
   N Formimidoyl L glutamate + H2O → L Glutamate + Formamide  (cytosol)
   Genes: hutG [STM0788]

Subsystem: Histidine metabolism